# Cardiolipin Biosynthesis CL(14:0/a-15:0/17:0/19:0) (SMP0299601)

Organism: Mus musculus
Category: Metabolite Pathway / Metabolic

## Description
Cardiolipin (CL) is an important component of the inner mitochondrial membrane where it constitutes about 20% of the total lipid composition. It is essential for the optimal function of numerous enzymes that are involved in mitochondrial energy metabolism (Wikipedia). Cardiolipin biosynthesis occurs mainly in the mitochondria, but there also exists an alternative synthesis route for CDP-diacylglycerol that takes place in the endoplasmic reticulum. This second route may supplement this pathway. All membrane-localized enzymes are coloured dark green in the image. First, dihydroxyacetone phosphate (or glycerone phosphate) from glycolysis is used by the cytosolic enzyme glycerol-3-phosphate dehydrogenase [NAD(+)] to synthesize sn-glycerol 3-phosphate. Second, the mitochondrial outer membrane enzyme glycerol-3-phosphate acyltransferase esterifies an acyl-group to the sn-1 position of sn-glycerol 3-phosphate to form 1-acyl-sn-glycerol 3-phosphate (lysophosphatidic acid or LPA). Third, the enzyme 1-acyl-sn-glycerol-3-phosphate acyltransferase converts LPA into phosphatidic acid (PA or 1,2-diacyl-sn-glycerol 3-phosphate) by esterifying an acyl-group to the sn-2 position of the glycerol backbone. PA is then transferred to the inner mitochondrial membrane to continue cardiolipin synthesis. Fourth, magnesium-dependent phosphatidate cytidylyltransferase catalyzes the conversion of PA into CDP-diacylglycerol. Fifth, CDP-diacylglycerol--glycerol-3-phosphate 3-phosphatidyltransferase synthesizes phosphatidylglycerophosphate (PGP). Sixth, phosphatidylglycerophosphatase and protein-tyrosine phosphatase dephosphorylates PGP to form phosphatidylglycerol (PG). Last, cardiolipin synthase catalyzes the synthesis of cardiolipin by transferring a phosphatidyl group from a second CDP-diacylglycerol to PG. It requires a divalent metal cation cofactor.

## References
PMID 3027100, PMID 3755721, PMID 3015943, PMID 1721057, PMID 16682971, PMID 16141072